output_pathwaytools_CFT073 (PaulineGHG/aucomana): pyridoxal 5'-phosphate salvage I
Organism: an organism or community that the file does not name
5 reactions and 3 genes.

- ATP + pyridoxine => H+ + ADP + pyridoxine 5'-phosphate in the cytosol. Pyridoxamine kinase, encoded by (c2028) or (c2953).
- dioxygen + pyridoxine 5'-phosphate => hydrogen peroxide + pyridoxal 5'-phosphate in the cytosol. Pyridoxamine 5'-phosphate oxidase, encoded by c2030.
- ATP + pyridoxamine => H+ + ADP + pyridoxamine 5'-phosphate in the cytosol. Pyridoxamine kinase, encoded by (c2028) or (c2953).
- dioxygen + H2O + pyridoxamine 5'-phosphate => ammonium + hydrogen peroxide + pyridoxal 5'-phosphate in the cytosol. Pyridoxamine 5'-phosphate oxidase, encoded by c2030.
- pyridoxal + ATP => pyridoxal 5'-phosphate + H+ + ADP in the cytosol. Pyridoxamine kinase, encoded by (c2028) or (c2953).

Genes: c2030, c2028, c2953